# Base excision repair - Klebsiella variicola At-22
KEGG pathway kva03410
Organism: Klebsiella variicola At-22 (Prokaryotes > Bacteria > Enterobacteria > Klebsiella)
Derived from the reference map by orthology, which does not show that the pathway is active here.
Class: Genetic Information Processing > Replication and repair

Genes:
  Kvar_2332: endonuclease III [K10773; EC 3.2.2.-, 4.2.99.18]
  Kvar_1160: uracil-DNA glycosylase [K03648; EC 3.2.2.27]
  Kvar_0688: A/G-specific adenine glycosylase [K03575; EC 3.2.2.31]
  Kvar_0125: formamidopyrimidine-DNA glycosylase [K10563; EC 3.2.2.23, 4.2.99.18]
  Kvar_3645: DNA glycosylase/AP lyase, H2TH DNA-binding protein [K05522; EC 3.2.2.-, 4.2.99.18]
  Kvar_1543: DNA-3-methyladenine glycosylase II [K01247; EC 3.2.2.21]
  Kvar_0196: DNA-3-methyladenine glycosylase I [K01246; EC 3.2.2.20]
  Kvar_0619: Uracil-DNA glycosylase superfamily [K03649; EC 3.2.2.28]
  Kvar_3094: exodeoxyribonuclease III [K01142; EC 3.1.11.2]
  Kvar_1466: apurinic endonuclease Apn1 [K01151; EC 3.1.21.2]
  Kvar_5052: DNA polymerase I [K02335; EC 2.7.7.7]
  Kvar_0745: single-stranded-DNA-specific exonuclease RecJ [K07462; EC 3.1.-.-]
  Kvar_0106: DNA ligase (NAD(+)) [K01972; EC 6.5.1.2]
  Kvar_1298: DNA ligase, NAD-dependent [K01972; EC 6.5.1.2]
